One subsystem of draft (petemeng/metagenomics-best-practices), a genome-scale metabolic model of an organism or community that the file does not name: 3 reactions and 4 genes.
The model file names no subsystems; reactions are grouped by the subsystem or pathway that their identifiers have in BiGG, VMH, KEGG or MetaCyc, so a group may be only a fragment of its pathway.

1. BEF
   Betaine aldehyde + FAD + H2O => FADH2 + Glycine betaine + H+  (cytosol)
   Genes: SGB_006__k141_56114_2

2. Betaine-aldehyde dehydrogenase, EC 1.2.1.8
   Betaine aldehyde + H2O + NAD+ => Glycine betaine + 2 H+ + NADH  (cytosol)
   Genes: SGB_006__k141_39141_5 or SGB_006__k141_56114_1

3. 2-Oxobutanoate dehydrogenase, cytosolic
   2-Oxobutanoate + CoA + NAD+ => CO2 + NADH + Propanoyl-CoA  (cytosol)
   Genes: SGB_006__k141_52449_1

Genes: SGB_006__k141_56114_2, SGB_006__k141_39141_5, SGB_006__k141_56114_1, SGB_006__k141_52449_1

Subsystem: Glycine, serine and threonine metabolism